AGORA2 Escherichia coli P0302308 14: NAD metabolism
Organism: Escherichia coli P0302308 14
18 reactions and 15 genes.

reaction | equation | compartment | EC | gene rule | PMID
L-aspartate oxidase | L-aspartate + Water + O2 -> Hydrogen peroxide + Ammonium + Oxaloacetate | cytosol | 1.4.3.16 | ECP030230814_RS14320 | -
L-aspartate oxidase | L-aspartate + Fumarate -> proton + Iminoaspartate + Succinate | cytosol | 1.4.3.16 | - | -
quinolinate synthase | Dihydroxyacetone phosphate + Iminoaspartate -> 2 Water + hydrogenphosphate + quinolinate(2-) | cytosol | 4.1.99.- | 1116162.3.840.peg | -
Nicotinate-Nucleotide Diphosphorylase (Carboxylating) | 2 proton + 5-Phospho-alpha-D-ribose 1-diphosphate + quinolinate(2-) -> Carbon dioxide + Nicotinate D-ribonucleotide + Diphosphate | cytosol | 2.4.2.19 | 1116162.3.103.peg | -
Nicotinate-Nucleotide Adenylyltransferase | ATP + proton + Nicotinate D-ribonucleotide -> Deamino-NAD+ + Diphosphate | cytosol | 2.7.7.1, 2.7.7.18 | 1116162.3.740_4.peg | -
NAD synthase (nh3) | ATP + Deamino-NAD+ + Ammonium -> AMP + proton + Nicotinamide adenine dinucleotide + Diphosphate | cytosol | 6.3.1.5, 6.3.5.1 | 1116162.3.1943.peg | -
Nicotinate-nucleotide dimethylbenzimidazole phosphoribosyltransferase | 5,6-Dimethylbenzimidazole + Nicotinate D-ribonucleotide -> N1-(5-Phospho-alpha-D-ribosyl)-5,6-dimethylbenzimidazole + proton + Nicotinate | cytosol | 2.4.2.21 | ECP030230814_RS11225 | -
NAPRTase | proton + Nicotinate + 5-Phospho-alpha-D-ribose 1-diphosphate -> Nicotinate D-ribonucleotide + Diphosphate | cytosol | 2.4.2.11 | ECP030230814_RS05910 | -
Nicotinate D-Ribonucleotide Phosphohydrolase | Water + Nicotinate D-ribonucleotide -> Nicotinate D-ribonucleoside + hydrogenphosphate | cytosol | 3.1.3.-, 3.1.3.5 | ECP030230814_RS02780 | -
nucleotide phosphatase | proton + Nicotinate + alpha-D-Ribose 1-phosphate <-> Nicotinate D-ribonucleoside + hydrogenphosphate | cytosol | 2.4.2.1 | ECP030230814_RS24515 | -
L-aspartate oxidase | L-aspartate + O2 -> Hydrogen peroxide + proton + Iminoaspartate | cytosol | 1.4.3.16 | 1116162.3.2837.peg | -
NAD Kinase | ATP + Nicotinamide adenine dinucleotide -> ADP + proton + Nicotinamide adenine dinucleotide phosphate | cytosol | 2.7.1.23 | ECP030230814_RS14545 | -
NAD kinase (dTTP) | dTTP + Nicotinamide adenine dinucleotide -> dTDP + proton + Nicotinamide adenine dinucleotide phosphate | cytosol | 2.7.1.23 | ECP030230814_RS14545 | -
nicotinamide-nucleotide adenylyltransferase | ATP + proton + NMN -> Nicotinamide adenine dinucleotide + Diphosphate | cytosol | 2.7.7.1, 2.7.7.18 | ECP030230814_RS24545 | -
NMN phosphatase | ADP + proton + NMN -> ATP + N-Ribosylnicotinamide | cytosol | 3.1.3.2 | ECP030230814_RS24545 | -
Purine-Nucleoside Phosphorylase | hydrogenphosphate + N-Ribosylnicotinamide <-> proton + Nicotinamide + alpha-D-Ribose 1-phosphate | cytosol | 2.4.2.-, 2.4.2.1 | ECP030230814_RS24515 | -
nicotinamidase | Water + Nicotinamide -> Nicotinate + Ammonium | cytosol | 3.5.1.19 | ECP030230814_RS10025 | -
NAD(P) transhydrogenase (B-specific) | Nicotinamide adenine dinucleotide + Nicotinamide adenine dinucleotide phosphate - reduced <-> Nicotinamide adenine dinucleotide - reduced + Nicotinamide adenine dinucleotide phosphate | cytosol | 1.6.1.1 | ECP030230814_RS22045 or ECP030230814_RS09150 | -